Lactobacillus plantarum strain Nizo2484 (Tjmoutinho/Lactobacillus): Geraniol degradation
Organism: Lactiplantibacillus plantarum
3 reactions and 1 gene.
The model file names no subsystems; reactions are grouped by the subsystem or pathway that their identifiers have in BiGG, VMH, KEGG or MetaCyc, so a group may be only a fragment of its pathway.

1. rxn07875, EC 1.2.1.-, 1.2.1.86
   H2O + NAD + Geranial <-> NADH + 2 H+ + Geranic acid  (cytosol)
   Genes: 1590_._203_._peg_._3144

2. rxn07876, EC 1.2.1.-
   H2O + NAD + (R)-(+)-Citronellal <-> NADH + 2 H+ + Citronellate  (cytosol)
   Genes: 1590_._203_._peg_._3144

3. rxn07885, EC 1.2.1.-
   H2O + NAD + (S)-(-)-Citronellal <-> NADH + 2 H+ + Citronellate  (cytosol)
   Genes: 1590_._203_._peg_._3144